Cardiolipin Biosynthesis CL(8:0/13:0/15:0/20:0) (SMP0227579)

Organism: Homo sapiens
Category: Metabolite Pathway / Metabolic

Summary:
Cardiolipin (CL) is an important component of the inner mitochondrial membrane where it constitutes about 20% of the total lipid composition. It is essential for the optimal function of numerous enzymes that are involved in mitochondrial energy metabolism (Wikipedia). Cardiolipin biosynthesis occurs mainly in the mitochondria, but there also exists an alternative synthesis route for CDP-diacylglycerol that takes place in the endoplasmic reticulum. This second route may supplement this pathway. All membrane-localized enzymes are coloured dark green in the image. First, dihydroxyacetone phosphate (or glycerone phosphate) from glycolysis is used by the cytosolic enzyme glycerol-3-phosphate dehydrogenase [NAD(+)] to synthesize sn-glycerol 3-phosphate. Second, the mitochondrial outer membrane enzyme glycerol-3-phosphate acyltransferase esterifies an acyl-group to the sn-1 position of sn-glycerol 3-phosphate to form 1-acyl-sn-glycerol 3-phosphate (lysophosphatidic acid or LPA). Third, the enzyme 1-acyl-sn-glycerol-3-phosphate acyltransferase converts LPA into phosphatidic acid (PA or 1,2-diacyl-sn-glycerol 3-phosphate) by esterifying an acyl-group to the sn-2 position of the glycerol backbone. PA is then transferred to the inner mitochondrial membrane to continue cardiolipin synthesis. Fourth, magnesium-dependent phosphatidate cytidylyltransferase catalyzes the conversion of PA into CDP-diacylglycerol. Fifth, CDP-diacylglycerol--glycerol-3-phosphate 3-phosphatidyltransferase synthesizes phosphatidylglycerophosphate (PGP). Sixth, phosphatidylglycerophosphatase and protein-tyrosine phosphatase dephosphorylates PGP to form phosphatidylglycerol (PG). Last, cardiolipin synthase catalyzes the synthesis of cardiolipin by transferring a phosphatidyl group from a second CDP-diacylglycerol to PG. It requires a divalent metal cation cofactor.

Proteins:
Glycerol-3-phosphate dehydrogenase [NAD(+)], cytoplasmic (GPD1, P21695); 1-Acyl-sn-glycerol-3-phosphate acyltransferase epsilon (AGPAT5, Q9NUQ2); Phosphatidate cytidylyltransferase 2 (CDS2, O95674); CDP-diacylglycerol--glycerol-3-phosphate 3-phosphatidyltransferase, mitochondrial (PGS1, Q32NB8); Phosphatidylglycerophosphatase and protein-tyrosine phosphatase 1 (PTPMT1, Q8WUK0); Cardiolipin synthase (CRLS1, Q9UJA2); Glycerol-3-phosphate acyltransferase

Genes in the diagram:
GPAM

Metabolites:
CDP-DG(15:0/20:0); Coenzyme A; Cytidine monophosphate; Cytidine triphosphate; Dihydroxyacetone phosphate; Glycerol 3-phosphate; Hydrogen Ion; LysoPA(8:0/0:0); NAD; NADH; Octanoyl-CoA; PA(8:0/13:0); PG(16:0/16:0); Phosphate; Pyrophosphate; Tridecanoyl-CoA; Water

Reactions among these elements:
1. Dihydroxyacetone phosphate + NADH => Glycerol 3-phosphate + NAD; catalysed by Glycerol-3-phosphate dehydrogenase [NAD(+)], cytoplasmic (GPD1)
2. Octanoyl-CoA + Glycerol 3-phosphate => Coenzyme A + LysoPA(8:0/0:0); catalysed by Glycerol-3-phosphate acyltransferase (GPAM)
3. LysoPA(8:0/0:0) + Tridecanoyl-CoA => Coenzyme A + PA(8:0/13:0); catalysed by 1-Acyl-sn-glycerol-3-phosphate acyltransferase epsilon

References:
PMID 16678169, PMID 21173190, PMID 22409430, PMID 16460752, PMID 24549054, PMID 7772607, PMID 14702039, PMID 17974005